Path2Models BMID000000142756: Amino sugar and nucleotide sugar metabolism
Organism: Streptococcus suis D9
29 reactions and 41 genes.
The model assigns no subsystems; reactions are grouped by the KEGG pathway of their KEGG reaction, so a group may be only a fragment of its pathway. Arrows are two-way because the pipeline did not curate directions.

1. UDP-glucose 4-epimerase (MNXR55998_i), EC 5.1.3.2
   UDP-D-glucose(2-) <=> UDP-alpha-D-galactose  (intracellular)
   Genes: SSUD9_1447

2. UDP-glucose:alpha-D-galactose-1-phosphate uridylyltransferase (MNXR56013_i), EC 2.7.7.12
   alpha-D-galactose 1-phosphate(2-) + UDP-D-glucose(2-) <=> alpha-D-glucose 1-phosphate(2-) + UDP-alpha-D-galactose  (intracellular)
   Genes: SSUD9_0381

3. alpha-D-Glucose 1-phosphate 1,6-phosphomutase (MNXR34277_i), EC 5.4.2.10, 5.4.2.2, 5.4.2.5, 5.4.2.6, 5.4.2.8
   alpha-D-glucose 6-phosphate(2-) <=> alpha-D-glucose 1-phosphate(2-)  (intracellular)
   Genes: SSUD9_0860

4. UTP:alpha-D-glucose-1-phosphate uridylyltransferase (MNXR37123_i), EC 2.7.7.9
   H(+) + diphosphate(3-) + UDP-D-glucose(2-) <=> H(+) + UTP (3-) + alpha-D-glucose 1-phosphate(2-)  (intracellular)
   Genes: SSUD9_2062

5. ATP:alpha-D-glucose-1-phosphate adenylyltransferase (MNXR33815_i), EC 2.7.7.27
   H(+) + ATP + alpha-D-glucose 1-phosphate(2-) <=> diphosphate(3-) + ADP-D-glucose  (intracellular)
   Genes: SSUD9_1157 or SSUD9_1158

6. UTP:N-acetyl-alpha-D-glucosamine-1-phosphate uridylyltransferase (MNXR5200_i), EC 2.7.7.23
   H(+) + diphosphate(3-) + UDP-N-acetyl-alpha-D-glucosamine(2-) <=> H(+) + UTP (3-) + N-acetyl-alpha-D-glucosamine 1-phosphate(2-)  (intracellular)
   Genes: SSUD9_1579

7. Acetyl-CoA:D-glucosamine-1-phosphate N-acetyltransferase (MNXR2417_i), EC 2.3.1.157
   H(+) + CoA + N-acetyl-alpha-D-glucosamine 1-phosphate(2-) <=> acetyl-CoA(4-) + alpha-D-glucosamine 1-phosphate(1-)  (intracellular)
   Genes: SSUD9_1579

8. acetyl-CoA:D-glucosamine-6-phosphate N-acetyltransferase (MNXR375_i), EC 2.3.1.4
   H(+) + CoA + N-acetyl-D-glucosamine 6-phosphate <=> acetyl-CoA(4-) + 2-ammonio-2-deoxy-D-glucopyranose 6-phosphate(1-)  (intracellular)
   Genes: SSUD9_1416

9. L-glutamine:D-fructose-6-phosphate isomerase (deaminating) (MNXR37162_i), EC 2.6.1.16
   L-glutamine zwitterion + beta-D-fructofuranose 6-phosphate(2-) <=> 2-ammonio-2-deoxy-D-glucopyranose 6-phosphate(1-) + L-glutamate  (intracellular)
   Genes: SSUD9_1421 or SSUD9_0798

10. D-glucosamine-6-phosphate aminohydrolase (ketol isomerizing) (MNXR37125_i), EC 3.5.99.6
   H2O + 2-ammonio-2-deoxy-D-glucopyranose 6-phosphate(1-) <=> NH4(+) + beta-D-fructofuranose 6-phosphate(2-)  (intracellular)
   Genes: SSUD9_0798 or SSUD9_1421

11. alpha-D-Glucose 6-phosphate ketol-isomerase (MNXR35757_i), EC 5.3.1.9
   beta-D-fructofuranose 6-phosphate(2-) <=> alpha-D-glucose 6-phosphate(2-)  (intracellular)
   Genes: SSUD9_2069

12. Protein-N(pai)-phosphohistidine:sugar N(pai)-phosphotransferase (MNXR15133_i), EC 2.7.1.69
   2 H(+) + alpha-D-glucose 6-phosphate(2-) + Protein histidine <=> D-glucopyranose + Protein N(pi)-phospho-L-histidine  (intracellular)
   Genes: SSUD9_0415 or SSUD9_0583

13. Protein-N(pai)-phosphohistidine:sugar N(pai)-phosphotransferase (MNXR15097_i), EC 2.7.1.69
   2 H(+) + D-mannopyranose 6-phosphate(2-) + Protein histidine <=> D-mannopyranose + Protein N(pi)-phospho-L-histidine  (intracellular)
   Genes: SSUD9_0469 or SSUD9_0470 or SSUD9_0471 or SSUD9_0472 or SSUD9_1106 or SSUD9_1107 or SSUD9_1108 or SSUD9_1109 or SSUD9_1199 or SSUD9_1200 or SSUD9_1201 or SSUD9_1202 or SSUD9_1785 or SSUD9_1786 or SSUD9_1787

14. Protein-N(pai)-phosphohistidine:sugar N(pai)-phosphotransferase (MNXR18215_i), EC 2.7.1.69
   2 H(+) + N-acetyl-beta-muramate 6-phosphate + Protein histidine <=> N-acetylmuramate + Protein N(pi)-phospho-L-histidine  (intracellular)
   Genes: SSUD9_0415

15. ATP:D-mannose 6-phosphotransferase (MNXR2949_i), EC 2.7.1.1, 2.7.1.7
   H(+) + D-mannopyranose 6-phosphate(2-) + ADP <=> D-mannopyranose + ATP  (intracellular)
   Genes: SSUD9_0469 or SSUD9_0470 or SSUD9_0471 or SSUD9_0472 or SSUD9_1106 or SSUD9_1107 or SSUD9_1108 or SSUD9_1109 or SSUD9_1199 or SSUD9_1200 or SSUD9_1201 or SSUD9_1202 or SSUD9_1785 or SSUD9_1786 or SSUD9_1787

16. ATP:alpha-D-glucose 6-phosphotransferase (MNXR14890_i), EC 2.7.1.1, 2.7.1.2
   H(+) + alpha-D-glucose 6-phosphate(2-) + ADP <=> ATP + alpha-D-glucose  (intracellular)
   Genes: SSUD9_0980

17. Polyphosphate:D-glucose 6-phosphotransferase (MNXR14977_i), EC 2.7.1.63
   an oligophosphate + alpha-D-glucose <=> an oligophosphate + alpha-D-glucose 6-phosphate(2-)  (intracellular)
   Genes: SSUD9_0980

18. ATP:D-fructose 6-phosphotransferase (MNXR35952_i), EC 2.7.1.1, 2.7.1.4
   H(+) + ADP + beta-D-fructofuranose 6-phosphate(2-) <=> beta-D-fructofuranose + ATP  (intracellular)
   Genes: SSUD9_1824

19. D-mannose-6-phosphate aldose-ketose-isomerase (MNXR35641_i), EC 5.3.1.8
   beta-D-fructofuranose 6-phosphate(2-) <=> D-mannopyranose 6-phosphate(2-)  (intracellular)
   Genes: SSUD9_1606

20. N-Acetyl-D-glucosamine-6-phosphate amidohydrolase (MNXR542_i), EC 3.5.1.25
   H2O + N-acetyl-D-glucosamine 6-phosphate <=> acetate + 2-ammonio-2-deoxy-D-glucopyranose 6-phosphate(1-)  (intracellular)
   Genes: SSUD9_1416

21. D-Glucosamine 1-phosphate 1,6-phosphomutase (MNXR4183_i), EC 5.4.2.10, 5.4.2.2
   alpha-D-glucosamine 1-phosphate(1-) <=> 2-ammonio-2-deoxy-D-glucopyranose 6-phosphate(1-)  (intracellular)
   Genes: SSUD9_1481

22. UTP:alpha-D-galactose-1-phosphate uridylyltransferase (MNXR55540_i), EC 2.7.7.10
   H(+) + diphosphate(3-) + UDP-alpha-D-galactose <=> H(+) + UTP (3-) + alpha-D-galactose 1-phosphate(2-)  (intracellular)
   Genes: SSUD9_0381

23. ATP:D-galactose 1-phosphotransferase (MNXR32659_i), EC 2.7.1.6
   H(+) + alpha-D-galactose 1-phosphate(2-) + ADP <=> ATP + D-galactopyranose  (intracellular)
   Genes: SSUD9_0382

24. Phosphoenolpyruvate:UDP-N-acetyl-D-glucosamine 1-carboxyvinyl-transferase (MNXR55980_i), EC 2.5.1.7
   UDP-N-acetyl-alpha-D-glucosamine(2-) + phosphoenolpyruvate <=> UDP-N-acetyl-3-O-(1-carboxylatovinyl)-alpha-D-glucosamine + phosphate  (intracellular)
   Genes: SSUD9_1332 or SSUD9_1627

25. UDP-N-acetylmuramate:NADP+ oxidoreductase (MNXR56251_i), EC 1.1.1.158
   H(+) + NADH(2-) + UDP-N-acetyl-3-O-(1-carboxylatovinyl)-alpha-D-glucosamine <=> UDP-N-acetyl-alpha-D-muramate + NAD(+)  (intracellular)
   Genes: SSUD9_0953

26. UDP-glucose:NAD+ 6-oxidoreductase (MNXR24865_i), EC 1.1.1.22
   H2O + UDP-D-glucose(2-) + 2 NAD(+) <=> 3 H(+) + 2 NADH(2-) + UDP-alpha-D-glucuronate(3-)  (intracellular)
   Genes: SSUD9_0753

27. UDP-N-acetylmuramate:NADP+ oxidoreductase (MNXR55988_i), EC 1.1.1.158
   H(+) + UDP-N-acetyl-3-O-(1-carboxylatovinyl)-alpha-D-glucosamine + NADPH <=> NADP(+) + UDP-N-acetyl-alpha-D-muramate  (intracellular)
   Genes: SSUD9_0953

28. N-Acetyl-D-glucosamine 6-phosphate 2-epimerase (MNXR55038_i), EC 5.1.3.9
   N-acetyl-D-glucosamine 6-phosphate <=> N-acetyl-D-mannosamine-6-phosphate  (intracellular)
   Genes: SSUD9_0582

29. chitobiose N-acetylglucosaminohydrolase (MNXR5635_i), EC 3.2.1.52
   N,N'-diacetylchitobiose + H2O <=> 2 N-acetyl-D-glucosamine  (intracellular)
   Genes: SSUD9_0794 or SSUD9_1319 or SSUD9_1320